One subsystem of Path2Models BMID000000140516, a genome-scale metabolic model of Cellvibrio gilvus (strain ATCC 13127 / NRRL B-14078): 5 reactions and 2 genes.
The model assigns no subsystems; reactions are grouped by the KEGG pathway of their KEGG reaction, so a group may be only a fragment of its pathway. Arrows are two-way because the pipeline did not curate directions.

1. acetaldehyde:NAD+ oxidoreductase (CoA-acetylating), EC 1.2.1.10
   H(+) + NADH(2-) + acetyl-CoA(4-) <=> CoA + acetaldehyde + NAD(+)  (intracellular)
   Genes: Celgi_2487

2. biphenyl,NADH2:oxygen oxidoreductase (2,3-hydroxylating), EC 1.14.12.18
   H(+) + NADH(2-) + biphenyl + dioxygen <=> (1S,2R)-3-phenylcyclohexa-3,5-diene-1,2-diol + NAD(+)  (intracellular)
   Genes: Celgi_1921

3. biphenyl,NADH:oxygen oxidoreductase (2,3-hydroxylating), EC 1.14.12.18
   H(+) + biphenyl + dioxygen + NADPH <=> (1S,2R)-3-phenylcyclohexa-3,5-diene-1,2-diol + NADP(+)  (intracellular)
   Genes: Celgi_1921

4. R05262, EC 1.14.12.18
   H(+) + dioxygen + NADPH + 4-chlorobiphenyl <=> NADP(+) + (1S,2R)-3-(4-chlorophenyl)cyclohexa-3,5-diene-1,2-diol  (intracellular)
   Genes: Celgi_1921

5. biphenyl,NADH:oxygen oxidoreductase (2,3-hydroxylating), EC 1.14.12.18
   H(+) + NADH(2-) + dioxygen + 4-chlorobiphenyl <=> (1S,2R)-3-(4-chlorophenyl)cyclohexa-3,5-diene-1,2-diol + NAD(+)  (intracellular)
   Genes: Celgi_1921

Subsystem: Dioxin degradation